Cardiolipin Biosynthesis CL(18:4(6Z,9Z,12Z,15Z)/18:0/18:2(9Z,12Z)/22:5(4Z,7Z,10Z,13Z,16Z)) (SMP0297608)

Organism: Mus musculus
Category: Metabolite Pathway / Metabolic

Description:
Cardiolipin (CL) is an important component of the inner mitochondrial membrane where it constitutes about 20% of the total lipid composition. It is essential for the optimal function of numerous enzymes that are involved in mitochondrial energy metabolism (Wikipedia). Cardiolipin biosynthesis occurs mainly in the mitochondria, but there also exists an alternative synthesis route for CDP-diacylglycerol that takes place in the endoplasmic reticulum. This second route may supplement this pathway. All membrane-localized enzymes are coloured dark green in the image. First, dihydroxyacetone phosphate (or glycerone phosphate) from glycolysis is used by the cytosolic enzyme glycerol-3-phosphate dehydrogenase [NAD(+)] to synthesize sn-glycerol 3-phosphate. Second, the mitochondrial outer membrane enzyme glycerol-3-phosphate acyltransferase esterifies an acyl-group to the sn-1 position of sn-glycerol 3-phosphate to form 1-acyl-sn-glycerol 3-phosphate (lysophosphatidic acid or LPA). Third, the enzyme 1-acyl-sn-glycerol-3-phosphate acyltransferase converts LPA into phosphatidic acid (PA or 1,2-diacyl-sn-glycerol 3-phosphate) by esterifying an acyl-group to the sn-2 position of the glycerol backbone. PA is then transferred to the inner mitochondrial membrane to continue cardiolipin synthesis. Fourth, magnesium-dependent phosphatidate cytidylyltransferase catalyzes the conversion of PA into CDP-diacylglycerol. Fifth, CDP-diacylglycerol--glycerol-3-phosphate 3-phosphatidyltransferase synthesizes phosphatidylglycerophosphate (PGP). Sixth, phosphatidylglycerophosphatase and protein-tyrosine phosphatase dephosphorylates PGP to form phosphatidylglycerol (PG). Last, cardiolipin synthase catalyzes the synthesis of cardiolipin by transferring a phosphatidyl group from a second CDP-diacylglycerol to PG. It requires a divalent metal cation cofactor.

Reactions among these elements:
1. Dihydroxyacetone phosphate + NADH => Glycerol 3-phosphate + NAD; catalysed by Glycerol-3-phosphate dehydrogenase [NAD(+)], cytoplasmic (Gpd1)
2. Stearidonoyl-CoA + Glycerol 3-phosphate => Coenzyme A + LysoPA(18:4(6Z,9Z,12Z,15Z)/0:0); catalysed by Glycerol-3-phosphate acyltransferase (Gpam)

Proteins:
Glycerol-3-phosphate dehydrogenase [NAD(+)], cytoplasmic (Gpd1, P13707); Glycerol-3-phosphate dehydrogenase [NAD(+)], cytoplasmic (Gpd1, Q5DTS5); 1-Acyl-sn-glycerol-3-phosphate acyltransferase epsilon (Agpat5, Q9D1E8); 1-acyl-sn-glycerol-3-phosphate acyltransferase epsilon (Agpat5, Q8CGN6); Phosphatidate cytidylyltransferase 2 (Cds2, Q99L43); Phosphatidate cytidylyltransferase 2 (Cds2, Q6NSU1); CDP-diacylglycerol--glycerol-3-phosphate 3-phosphatidyltransferase, mitochondrial (Pgs1, Q8BHF7); CDP-diacylglycerol--glycerol-3-phosphate 3-phosphatidyltransferase, mitochondrial (Pgs1, Q8R4R7); Phosphatidylglycerophosphatase and protein-tyrosine phosphatase 1 (Ptpmt1, Q66GT5); Phosphatidylglycerophosphatase and protein-tyrosine phosphatase 1 (Ptpmt1, Q9D622); Glycerol-3-phosphate acyltransferase; Cardiolipin synthase

Genes in the diagram:
Gpam, Crls1

Metabolites:
CDP-DG(18:2(9Z,12Z)/22:5(4Z,7Z,10Z,13Z,16Z)); Coenzyme A; Cytidine monophosphate; Cytidine triphosphate; Dihydroxyacetone phosphate; Glycerol 3-phosphate; Hydrogen Ion; LysoPA(18:4(6Z,9Z,12Z,15Z)/0:0); NAD; NADH; PA(18:4(6Z,9Z,12Z,15Z)/18:0); PG(16:0/16:0); Phosphate; Pyrophosphate; Stearidonoyl-CoA; Stearoyl-CoA; Water

References:
PMID 3027100, PMID 3755721, PMID 3015943, PMID 1721057, PMID 16682971, PMID 16141072